Cardiolipin Biosynthesis CL(14:1(9Z)/20:1(11Z)/20:4(5Z,8Z,11Z,14Z)/20:4(8Z,11Z,14Z,17Z)) (SMP0097635, PW098658)

Organism: Drosophila melanogaster
Category: Metabolic

Summary:
Cardiolipin (CL) is an important component of the inner mitochondrial membrane where it constitutes about 20% of the total lipid composition. It is essential for the optimal function of numerous enzymes that are involved in mitochondrial energy metabolism (Wikipedia). Cardiolipin biosynthesis occurs mainly in the mitochondria, but there also exists an alternative synthesis route for CDP-diacylglycerol that takes place in the endoplasmic reticulum. This second route may supplement this pathway. All membrane-localized enzymes are coloured dark green in the image. First, dihydroxyacetone phosphate (or glycerone phosphate) from glycolysis is used by the cytosolic enzyme glycerol-3-phosphate dehydrogenase [NAD(+)] to synthesize sn-glycerol 3-phosphate. Second, the mitochondrial outer membrane enzyme glycerol-3-phosphate acyltransferase esterifies an acyl-group to the sn-1 position of sn-glycerol 3-phosphate to form 1-acyl-sn-glycerol 3-phosphate (lysophosphatidic acid or LPA). Third, the enzyme 1-acyl-sn-glycerol-3-phosphate acyltransferase converts LPA into phosphatidic acid (PA or 1,2-diacyl-sn-glycerol 3-phosphate) by esterifying an acyl-group to the sn-2 position of the glycerol backbone. PA is then transferred to the inner mitochondrial membrane to continue cardiolipin synthesis. Fourth, magnesium-dependent phosphatidate cytidylyltransferase catalyzes the conversion of PA into CDP-diacylglycerol. Fifth, CDP-diacylglycerol--glycerol-3-phosphate 3-phosphatidyltransferase synthesizes phosphatidylglycerophosphate (PGP). Sixth, phosphatidylglycerophosphatase and protein-tyrosine phosphatase dephosphorylates PGP to form phosphatidylglycerol (PG). Last, cardiolipin synthase catalyzes the synthesis of cardiolipin by transferring a phosphatidyl group from a second CDP-diacylglycerol to PG. It requires a divalent metal cation cofactor.

Reactions:
1. NADH + Dihydroxyacetone phosphate + Hydrogen Ion => NAD + Glycerol 3-phosphate; catalyst: Glycerol-3-phosphate dehydrogenase [NAD(+)], cytoplasmic (Gpdh)
2. Myristoleoyl-CoA + Glycerol 3-phosphate => Coenzyme A + LPA(14:1(9Z)/0:0); catalyst: BcDNA.GH07066 (mino)
3. Gondoyl-CoA + LPA(14:1(9Z)/0:0) => Coenzyme A + PA(14:1(9Z)/20:1(11Z)); catalyst: 1-acyl-sn-glycerol-3-phosphate acyltransferase (Agpat1)
4. Transport: PA(14:1(9Z)/20:1(11Z)) [Mitochondrial Outer Membrane] => PA(14:1(9Z)/20:1(11Z)) [Mitochondrial Inner Membrane]
5. Cytidine triphosphate + PA(14:1(9Z)/20:1(11Z)) => CDP-DG(14:1(9Z)/20:1(11Z)) + Pyrophosphate; catalyst: Phosphatidate cytidylyltransferase (CdsA-RA); EC 2.7.7.41
6. CDP-DG(14:1(9Z)/20:1(11Z)) + Glycerol 3-phosphate => Cytidine monophosphate + PGP(14:1(9Z)/20:1(11Z)); catalyst: CDP-diacylglycerol--glycerol-3-phosphate 3-phosphatidyltransferase (PL D); EC 2.7.8.5
7. Water + PGP(14:1(9Z)/20:1(11Z)) => PG(14:1(9Z)/20:1(11Z)) + Phosphate; catalyst: Phosphatidylglycerophosphatase and protein-tyrosine phosphatase 1 (PTPMT1)
8. PG(14:1(9Z)/20:1(11Z)) + CDP-DG(20:4(5Z,8Z,11Z,14Z)/20:4(8Z,11Z,14Z,17Z)) => Cytidine monophosphate + CL(14:1(9Z)/20:1(11Z)/20:4(5Z,8Z,11Z,14Z)/20:4(8Z,11Z,14Z,17Z)); catalyst: Probable cardiolipin synthase (CMP-forming) (CLS)

Linked pathways:
Glycolysis via Dihydroxyacetone phosphate

Proteins:
Phosphatidate cytidylyltransferase (CdsA-RA, B6IDT4); BcDNA.GH07066 (mino, Q9Y137); 1-acyl-sn-glycerol-3-phosphate acyltransferase (Agpat1, Q9VYJ4); Glycerol-3-phosphate dehydrogenase [NAD(+)], cytoplasmic (Gpdh, Q9VML0); CDP-diacylglycerol--glycerol-3-phosphate 3-phosphatidyltransferase (PL D, Q9VE36); Phosphatidylglycerophosphatase and protein-tyrosine phosphatase 1 (PTPMT1, Q9VCI6); Probable cardiolipin synthase (CMP-forming) (CLS, Q9VBN4)

Metabolites:
CDP-DG(14:1(9Z)/20:1(11Z)); CDP-DG(20:4(5Z,8Z,11Z,14Z)/20:4(8Z,11Z,14Z,17Z)); CL(14:1(9Z)/20:1(11Z)/20:4(5Z,8Z,11Z,14Z)/20:4(8Z,11Z,14Z,17Z)); Coenzyme A; Cytidine monophosphate; Cytidine triphosphate; Dihydroxyacetone phosphate; Glycerol 3-phosphate; Gondoyl-CoA; Hydrogen Ion; LPA(14:1(9Z)/0:0); Myristoleoyl-CoA; NAD; NADH; PA(14:1(9Z)/20:1(11Z)); PG(14:1(9Z)/20:1(11Z)); PGP(14:1(9Z)/20:1(11Z)); Phosphate; Pyrophosphate; Water